Path2Models BMID000000142378: Glycolysis / Gluconeogenesis
Organism: Sulfurospirillum barnesii (strain ATCC 700032 / DSM 10660 / SES-3)
26 reactions and 23 genes.
The model assigns no subsystems; reactions are grouped by the KEGG pathway of their KEGG reaction, so a group may be only a fragment of its pathway. Arrows are two-way because the pipeline did not curate directions.

1. D-fructose-1,6-bisphosphate D-glyceraldehyde-3-phosphate-lyase (glycerone-phosphate-forming), EC 4.1.2.13
   D-fructofuranose 1,6-bisphosphate(4-) ⇌ D-glyceraldehyde 3-phosphate + glycerone phosphate  (intracellular)
   Genes: Sulba_1401
   KEGG R01068, R01070

2. D-glyceraldehyde-3-phosphate:NAD+ oxidoreductase (phosphorylating), EC 1.2.1.12, 1.2.1.13, 1.2.1.59
   H(+) + NADH(2-) + 3-phosphonato-D-glyceroyl phosphate(4-) ⇌ D-glyceraldehyde 3-phosphate + NAD(+) + phosphate  (intracellular)
   Genes: Sulba_0466
   KEGG R01061

3. D-glyceraldehyde-3-phosphate aldose-ketose-isomerase, EC 5.3.1.1
   glycerone phosphate ⇌ D-glyceraldehyde 3-phosphate  (intracellular)
   Genes: Sulba_0468
   KEGG R01015

4. D-glyceraldehyde-3-phosphate:ferredoxin oxidoreductase, EC 1.2.7.5, 1.2.7.6
   2 H(+) + 3-phospho-D-glycerate + 2 reduced ferredoxin ⇌ 2 oxidized ferredoxin + H2O + D-glyceraldehyde 3-phosphate  (intracellular)
   Genes: Sulba_1777
   KEGG R07159

5. D-glyceraldehyde-3-phosphate:NADP+ oxidoreductase (phosphorylating), EC 1.2.1.13, 1.2.1.59
   H(+) + 3-phosphonato-D-glyceroyl phosphate(4-) + NADPH ⇌ NADP(+) + D-glyceraldehyde 3-phosphate + phosphate  (intracellular)
   Genes: Sulba_0466
   KEGG R01063

6. D-glyceraldehyde 3-phosphate:NADP+ oxidoreductase, EC 1.2.1.9
   H2O + NADP(+) + D-glyceraldehyde 3-phosphate ⇌ 2 H(+) + 3-phospho-D-glycerate + NADPH  (intracellular)
   Genes: Sulba_1777
   KEGG R01058

7. 2-Phospho-D-glycerate 2,3-phosphomutase, EC 5.4.2.1, 5.4.2.4
   3-phospho-D-glycerate ⇌ 2-phospho-D-glycerate  (intracellular)
   Genes: Sulba_1932
   KEGG R01518

8. 2-phospho-D-glycerate hydro-lyase (phosphoenolpyruvate-forming), EC 4.2.1.11
   H2O + phosphoenolpyruvate ⇌ 2-phospho-D-glycerate  (intracellular)
   Genes: Sulba_2473
   KEGG R00658

9. ATP:3-phospho-D-glycerate 1-phosphotransferase, EC 2.7.2.3
   3-phosphonato-D-glyceroyl phosphate(4-) + ADP ⇌ 3-phospho-D-glycerate + ATP  (intracellular)
   Genes: Sulba_0467
   KEGG R01512

10. pyruvate:ferredoxin 2-oxidoreductase (CoA-acetylating), EC 1.2.7.-, 1.2.7.1
   H(+) + CO(2) + reduced ferredoxin + acetyl-CoA(4-) ⇌ CoA + oxidized ferredoxin + pyruvate  (intracellular)
   Genes: Sulba_2012
   KEGG R01196

11. (S)-Lactate:NAD+ oxidoreductase, EC 1.1.1.27
   H(+) + NADH(2-) + pyruvate ⇌ (S)-lactate + NAD(+)  (intracellular)
   Genes: Sulba_0350
   KEGG R00703

12. enzyme N6-(dihydrolipoyl)lysine:NAD+ oxidoreductase, EC 1.8.1.4
   H(+) + NADH(2-) + Enzyme N6-(lipoyl)lysine ⇌ dihydrolipoylprotein + NAD(+)  (intracellular)
   Genes: Sulba_1168 or Sulba_1169 or Sulba_1170 or Sulba_1171
   KEGG R07618

13. ATP:pyruvate 2-O-phosphotransferase, EC 2.7.1.40
   pyruvate + ATP ⇌ H(+) + ADP + phosphoenolpyruvate  (intracellular)
   Genes: Sulba_0557 or Sulba_0243 or Sulba_1271
   KEGG R00200

14. ATP:oxaloacetate carboxy-lyase (transphosphorylating;phosphoenolpyruvate-forming), EC 4.1.1.49
   CO(2) + ADP + phosphoenolpyruvate ⇌ ATP + oxaloacetate  (intracellular)
   Genes: Sulba_0661
   KEGG R00341

15. GTP:oxaloacetate carboxy-lyase (adding GTP;phosphoenolpyruvate-forming), EC 4.1.1.32
   H(+) + oxaloacetate + GTP ⇌ CO(2) + GDP(2-) + phosphoenolpyruvate  (intracellular)
   Genes: Sulba_0661
   KEGG R00431

16. pyruvate:thiamin diphosphate acetaldehydetransferase (decarboxylating), EC 1.2.4.1, 2.2.1.6, 4.1.1.1
   H(+) + H(+) + pyruvate + Thiamine diphosphate ⇌ CO(2) + 2-Hydroxyethyl-ThPP  (intracellular)
   Genes: Sulba_1308 or Sulba_1309
   KEGG R00014

17. ITP:oxaloacetate carboxy-lyase (adding ITP; phosphoenolpyruvate-forming), EC 4.1.1.32, 4.1.1.49
   H(+) + CO(2) + phosphoenolpyruvate + IDP ⇌ ITP(3-) + oxaloacetate  (intracellular)
   Genes: Sulba_0661
   KEGG R00726

18. D-Fructose-1,6-bisphosphate 1-phosphohydrolase, EC 3.1.3.11
   H2O + D-fructofuranose 1,6-bisphosphate(4-) ⇌ beta-D-fructofuranose 6-phosphate(2-) + phosphate  (intracellular)
   Genes: Sulba_0729
   KEGG R00762, R04780

19. alpha-D-Glucose 6-phosphate ketol-isomerase, EC 5.3.1.9
   beta-D-fructofuranose 6-phosphate(2-) ⇌ alpha-D-glucose 6-phosphate(2-)  (intracellular)
   Genes: Sulba_1142
   KEGG R02740

20. alpha-D-Glucose 1-phosphate 1,6-phosphomutase, EC 5.4.2.10, 5.4.2.2, 5.4.2.5, 5.4.2.6, 5.4.2.8
   alpha-D-glucose 6-phosphate(2-) ⇌ alpha-D-glucose 1-phosphate(2-)  (intracellular)
   Genes: Sulba_1885
   KEGG R00959

21. alpha-D-Glucose 6-phosphate ketol-isomerase, EC 5.1.3.15, 5.3.1.9
   alpha-D-glucose 6-phosphate(2-) ⇌ beta-D-glucose 6-phosphate(2-)  (intracellular)
   Genes: Sulba_1142
   KEGG R02739

22. D-glucose-6-phosphate aldose-ketose-isomerase, EC 5.3.1.9
   beta-D-fructofuranose 6-phosphate(2-) ⇌ beta-D-glucose 6-phosphate(2-)  (intracellular)
   Genes: Sulba_1142
   KEGG R00771, R03321

23. ATP:D-fructose-6-phosphate 1-phosphotransferase, EC 2.7.1.11
   H(+) + D-fructofuranose 1,6-bisphosphate(4-) + ADP ⇌ ATP + beta-D-fructofuranose 6-phosphate(2-)  (intracellular)
   Genes: Sulba_0729
   KEGG R00756, R04779

24. ADP:D-fructose-6-phosphate 1-phosphotransferase, EC 2.7.1.146
   H(+) + AMP + D-fructofuranose 1,6-bisphosphate(4-) ⇌ ADP + beta-D-fructofuranose 6-phosphate(2-)  (intracellular)
   Genes: Sulba_0729
   KEGG R05805, R09084

25. Acetate:CoA ligase (AMP-forming), EC 6.2.1.1
   diphosphate(3-) + AMP + acetyl-CoA(4-) ⇌ CoA + acetate + ATP  (intracellular)
   Genes: Sulba_1641
   KEGG R00235

26. Acetate:CoA ligase (ADP-forming), EC 6.2.1.13
   CoA + acetate + ATP ⇌ acetyl-CoA(4-) + ADP + phosphate  (intracellular)
   Genes: Sulba_1641
   KEGG R00229

Genes: Sulba_1401, Sulba_0350, Sulba_0557, Sulba_0243, Sulba_1271, Sulba_2473, Sulba_1932, Sulba_0466, Sulba_0468, Sulba_0729, Sulba_1142, Sulba_1885, Sulba_0467, Sulba_0661, Sulba_1777, Sulba_1641, Sulba_1308, Sulba_1309, Sulba_1168, Sulba_1169, Sulba_1170, Sulba_1171, Sulba_2012